ABC transporters - Campylobacter fetus subsp. venerealis cfvi03/293
KEGG pathway cfv02010
Organism: Campylobacter fetus subsp. venerealis cfvi03/293 (Prokaryotes > Bacteria > Campylobacterota > Campylobacter)
The steps and any description are KEGG's general ones. This genome's genes are matched to them by orthology.
Class: Environmental Information Processing > Membrane transport

Interactions and regulation (reference wiring, genes placed by orthology)
  Key: -> activation, -| inhibition, => induced expression, =| repressed expression, --- binding, -+- dissociation, ..> indirect effect, -/- lost interaction, ... state change.
  Orthophosphate is linked to the complex of pstB + pstA + pstC + pstS (relation type not given)
  Lipopolysaccharide is linked to CFVI03293_0490 [wzt] (relation type not given)
  L-Aspartate/L-Glutamate/L-Glutamine is linked to the complex of CFVI03293_1159 [peb1B]/CFVI03293_1160 [peb1B] + CFVI03293_1162 [peb1C] (relation type not given)
  Fe3+ is linked to the complex of CFVI03293_0017 [afuC] + CFVI03293_0117 [afuA] (relation type not given)
  Molybdate is linked to the complex of modC + modB + modA (relation type not given)
  L-Cystine is linked to CFVI03293_0968 [tcyC] (relation type not given)
  Lipoprotein is linked to lolC (relation type not given)
  L-Arginine/L-Lysine/L-Histidine is linked to the complex of CFVI03293_1282 [artQ] + CFVI03293_1283 [artR] (relation type not given)
  Lipopolysaccharide is linked to CFVI03293_0897 [lptB] (relation type not given)
  L-Valine/L-Leucine/L-Isoleucine is linked to the complex of livF + livG + livM + livH + livK (relation type not given)
  D-Methionine is linked to the complex of metN + metI + metQ (relation type not given)
  Zinc cation is linked to CFVI03293_1752 [znuC] (relation type not given)
  Fe2+/Manganese is linked to CFVI03293_0690 [sitB] (relation type not given)
  Cobalt ion is linked to the complex of cbiQ + cbiM + cbiO (relation type not given)
  Nickel is linked to the complex of cbiQ + cbiM + cbiO + cbiK (relation type not given)

Genes
  livG (CFVI03293_0400): branched-chain amino acid transport system ATP-binding protein [K01995]
  livF (CFVI03293_0401): branched-chain amino acid transport system ATP-binding protein [K01996]
  livH (CFVI03293_0398): branched-chain amino acid transport system permease protein [K01997]
  livM (CFVI03293_0399): branched-chain amino acid transport system permease protein [K01998]
  livK (CFVI03293_0397): branched-chain amino acid transport system substrate-binding protein [K01999]
  cbiO (CFVI03293_0175): cobalt/nickel transport system ATP-binding protein [K02006]
  cbiM (CFVI03293_0172): cobalt/nickel transport system permease protein [K02007]
  cbiQ (CFVI03293_0174): cobalt/nickel transport system permease protein [K02008]
  CFVI03293_0017: ABC transporter, ATP-binding protein [K02010; EC 7.2.2.7]
  CFVI03293_0117: putative iron(III) ABC transporter, periplasmic iron-binding protein [K02012]
  modC (CFVI03293_0358): molybdenum ABC transporter ModABC, ATP-binding protein [K02017; EC 7.3.2.5]
  modB (CFVI03293_0357): molybdate transport system permease protein [K02018]
  modA (CFVI03293_0360): molybdate transport system substrate-binding protein [K02020]
  pstB (CFVI03293_0184): phosphate ABC transporter, ATP-binding protein [K02036; EC 7.3.2.1]
  pstC (CFVI03293_0182): phosphate transport system permease protein [K02037]
  pstA (CFVI03293_0183): phosphate transport system permease protein [K02038]
  pstS (CFVI03293_0181): phosphate transport system substrate-binding protein [K02040]
  metN (CFVI03293_0790): D-methionine transport system ATP-binding protein [K02071]
  metI (CFVI03293_0789): D-methionine transport system permease protein [K02072]
  metQ (CFVI03293_0787): D-methionine transport system substrate-binding protein [K02073]
  macB (CFVI03293_0725): macrolide transport system ATP-binding/permease protein [K05685; EC 7.6.2.-]
  CFVI03293_0897: putative lipooligosaccharide transport system, ATP-binding component (LptB family) [K06861; EC 7.5.2.5]
  CFVI03293_0490: polysaccharide\/polyol phosphate ABC transporter, ATP-binding protein [K09691; EC 7.5.2.14]
  lolC (CFVI03293_0575): lipoprotein-releasing system permease protein [K09808]
  ftsX (CFVI03293_1213): cell division transport system permease protein [K09811]
  ftsE (CFVI03293_1214): cell division transport system ATP-binding protein [K09812]
  CFVI03293_1752: metal ion ABC transporter, ATP-binding protein [K09817; EC 7.2.2.20]
  CFVI03293_0968: amino acid ABC transporter, ATP-binding protein [K10010; EC 7.4.2.1]
  CFVI03293_1159: aspartate/glutamate ABC transporter, permease protein [K10040]
  CFVI03293_1160: aspartate/glutamate ABC transporter, permease protein [K10040]
  CFVI03293_1162: amino acid ABC transporter, ATP-binding protein [K10041; EC 7.4.2.1]
  cbiK (CFVI03293_0171): nickel transport protein [K10094]
  msbA (CFVI03293_0960): lipid A export ATP-binding\/permease protein [K11085; EC 7.5.2.6]
  CFVI03293_0690: putative Mn2+/Fe2+ ABC transporter, ATP-binding protein [K11607]
  sapD (CFVI03293_0481): ATP-binding cassette, subfamily C, type I secretion system permease/ATPase [K12536]
  CFVI03293_1282: amino acid ABC transporter, permease protein [K17077]
  CFVI03293_1283: amino acid ABC transporter, ATP-binding protein [K23060; EC 7.4.2.1]
